One subsystem of 901.0 (lanl/friendlyNets), a genome-scale metabolic model of Desulfovibrio piger: 8 reactions and 5 genes.
The model file names no subsystems; reactions are grouped by the subsystem or pathway that their identifiers have in BiGG, VMH, KEGG or MetaCyc, so a group may be only a fragment of its pathway.

- Toxopyrimidine + ATP => 4-Amino-5-phosphomethyl-2-methylpyrimidine + ADP + H+ in the cytosol. ATP:4-amino-5-hydroxymethyl-2-methylpyrimidine 5-phosphotransferase (EC 2.7.1.49), encoded by SFV73335.1.
- ATP + H+ + 4-Amino-5-phosphomethyl-2-methylpyrimidine => ADP + 4-Amino-2-methyl-5-diphosphomethylpyrimidine in the cytosol. ATP:4-amino-2-methyl-5-phosphomethylpyrimidine phosphotransferase (EC 2.7.4.7), encoded by SFV73335.1.
- 4-Methyl-5--2-phosphoethyl-thiazole + 4-Amino-2-methyl-5-diphosphomethylpyrimidine => Thiamine phosphate + PPi in the cytosol. 2-methyl-4-amino-5-hydroxymethylpyrimidine-diphosphate:4-methyl-5-(2-phosphoethyl)-thiazole 2-methyl-4-aminopyridine-5-methenyltransferase (EC 2.5.1.3), encoded by SFV73443.1.
- ATP + H+ + Thiamine phosphate => ADP + TPP in the cytosol. ATP:thiamin-phosphate phosphotransferase (EC 2.7.4.16), encoded by SFV73514.1.
- 2-(2-Carboxy-4-methylthiazol-5-yl)ethyl phosphate + 2 H+ + 4-Amino-2-methyl-5-diphosphomethylpyrimidine => CO2 + PPi + Thiamine phosphate in the cytosol. thiamine-phosphate diphosphorylase (EC 2.5.1.3), encoded by SFV73443.1.
- S-Adenosyl-L-methionine + AIR <=> CO + Formate + L-Methionine + H+ + 4-Amino-5-phosphomethyl-2-methylpyrimidine + 5'-Deoxyadenosine in the cytosol. thiC (gene name) (EC 4.1.99.17), encoded by SFV73192.1.
- Pyruvate + H+ + Glyceraldehyde3-phosphate => CO2 + 1-deoxy-D-xylulose5-phosphate in the cytosol. 1-Deoxy-D-xylulose-5-phosphate pyruvate-lyase (carboxylating) (EC 2.2.1.7), encoded by SFV72412.1.
- ATP + Thiamin => AMP + TPP + H+ in the cytosol. ATP:thiamine diphosphotransferase (EC 2.7.6.2), no gene assigned.

Genes: SFV73443.1, SFV73335.1, SFV72412.1, SFV73514.1, SFV73192.1

Subsystem: Thiamine metabolism